One subsystem of AGORA2 Escherichia coli O26 H11 str CVM9942, a genome-scale metabolic model of Escherichia coli O26 H11 str CVM9942, version 2.01: 18 reactions and 8 genes.

1. Hydrolysis of L-alanyl-L-aspartate, EC 3.4.11.23
   L-alanyl-L-aspartate + H2O <-> L-alanine + L-aspartate  (cytosol)
   Genes: BC14_RS28190 or BC14_RS27720 or BC14_RS00610 or BC14_RS17390 or BC14_RS12350 or BC14_RS19070 or BC14_RS04240 or (BC14_RS19070 or BC14_RS29000)

2. Hydrolysis of L-alanyl-L-glutamine, EC 3.4.11.23
   L-alanyl-L-glutamine + H2O <-> L-alanine + L-glutamine  (cytosol)
   Genes: BC14_RS28190 or BC14_RS27720 or BC14_RS00610 or BC14_RS17390 or BC14_RS12350 or BC14_RS19070 or BC14_RS04240 or (BC14_RS29000 or BC14_RS19070)

3. Hydrolysis of L-alanyl-L-glutamate, EC 3.4.11.23
   L-alanyl-L-glutamate + H2O <-> L-alanine + L-glutamate  (cytosol)
   Genes: BC14_RS28190 or BC14_RS27720 or BC14_RS00610 or BC14_RS17390 or BC14_RS12350 or BC14_RS19070 or BC14_RS04240 or (BC14_RS29000 or BC14_RS19070)

4. Hydrolysis of L-alanylglycine, EC 3.4.11.23
   L-alanylglycine + H2O <-> L-alanine + Glycine  (cytosol)
   Genes: BC14_RS28190 or BC14_RS27720 or BC14_RS00610 or BC14_RS17390 or BC14_RS12350 or BC14_RS19070 or BC14_RS04240 or (BC14_RS29000 or BC14_RS19070)

5. Hydrolysis of L-alanyl-L-histidine, EC 3.4.11.23
   L-alanyl-L-histidine + H2O <-> L-alanine + L-histidine  (cytosol)
   Genes: BC14_RS28190 or BC14_RS27720 or BC14_RS00610 or BC14_RS17390 or BC14_RS12350 or BC14_RS19070 or BC14_RS04240 or (BC14_RS19070 or BC14_RS29000)

6. Hydrolysis of L-alanyl-L-leucine, EC 3.4.11.23
   L-alanyl-L-leucine + H2O <-> L-alanine + L-leucine  (cytosol)
   Genes: BC14_RS28190 or BC14_RS27720 or BC14_RS00610 or BC14_RS17390 or BC14_RS12350 or BC14_RS19070 or BC14_RS04240 or (BC14_RS19070 or BC14_RS29000)

7. Hydrolysis of L-alanyl-L-threonine, EC 3.4.11.23
   L-alanyl-L-threonine + H2O <-> L-alanine + L-threonine  (cytosol)
   Genes: BC14_RS28190 or BC14_RS27720 or BC14_RS00610 or BC14_RS17390 or BC14_RS12350 or BC14_RS19070 or BC14_RS04240 or (BC14_RS29000 or BC14_RS19070)

8. Hydrolysis of L-methionyl-L-alanine, EC 3.4.11.23
   H2O + L-methionyl-L-alanine <-> L-alanine + L-methionine  (cytosol)
   Genes: BC14_RS28190 or BC14_RS27720 or BC14_RS00610 or BC14_RS17390 or BC14_RS12350 or BC14_RS19070 or BC14_RS04240 or (BC14_RS19070 or BC14_RS29000)

9. Hydrolysis of Glycyl-L-methionine, EC 3.4.11.23
   Glycyl-L-methionine + H2O <-> Glycine + L-methionine  (cytosol)
   Genes: BC14_RS28190 or BC14_RS27720 or BC14_RS00610 or BC14_RS17390 or BC14_RS12350 or BC14_RS19070 or BC14_RS04240 or (BC14_RS19070 or BC14_RS29000)

10. Hydrolysis of Glycyl-L-asparagine, EC 3.4.11.23
   Glycyl-L-asparagine + H2O <-> L-asparagine + Glycine  (cytosol)
   Genes: BC14_RS28190 or BC14_RS27720 or BC14_RS00610 or BC14_RS17390 or BC14_RS12350 or BC14_RS19070 or BC14_RS04240 or (BC14_RS29000 or BC14_RS19070)

11. Hydrolysis of Glycyl-L-aspartate, EC 3.4.11.23
   Glycyl-L-aspartate + H2O <-> L-aspartate + Glycine  (cytosol)
   Genes: BC14_RS28190 or BC14_RS27720 or BC14_RS00610 or BC14_RS17390 or BC14_RS12350 or BC14_RS19070 or BC14_RS04240 or (BC14_RS29000 or BC14_RS19070)

12. Hydrolysis of Glycyl-L-glutamine, EC 3.4.11.23
   Glycyl-L-glutamine + H2O <-> L-glutamine + Glycine  (cytosol)
   Genes: BC14_RS28190 or BC14_RS27720 or BC14_RS00610 or BC14_RS17390 or BC14_RS12350 or BC14_RS19070 or BC14_RS04240 or (BC14_RS19070 or BC14_RS29000)

13. Hydrolysis of Glycyl-L-glutamate, EC 3.4.11.23
   Glycyl-L-glutamate + H2O <-> L-glutamate + Glycine  (cytosol)
   Genes: BC14_RS28190 or BC14_RS27720 or BC14_RS00610 or BC14_RS17390 or BC14_RS12350 or BC14_RS19070 or BC14_RS04240 or (BC14_RS29000 or BC14_RS19070)

14. Hydrolysis of Glycylleucine, EC 3.4.11.2
   Glycylleucine + H2O <-> Glycine + L-leucine  (cytosol)
   Genes: BC14_RS28190 or BC14_RS27720 or BC14_RS00610 or BC14_RS17390 or BC14_RS12350 or BC14_RS19070 or BC14_RS04240 or (BC14_RS29000 or BC14_RS19070)

15. Hydrolysis of Glycylphenylalanine, EC 3.4.11.2
   Glycylphenylalanine + H2O <-> Glycine + L-phenylalanine  (cytosol)
   Genes: BC14_RS28190 or BC14_RS27720 or BC14_RS00610 or BC14_RS17390 or BC14_RS12350 or BC14_RS19070 or BC14_RS04240 or (BC14_RS29000 or BC14_RS19070)

16. Hydrolysis of Prolylglycine, EC 3.4.13.18
   Glycylproline + H2O <-> Glycine + L-proline  (cytosol)
   Genes: BC14_RS28190 or BC14_RS27720 or BC14_RS00610 or BC14_RS17390 or BC14_RS12350 or BC14_RS19070 or BC14_RS04240 or (BC14_RS19070 or BC14_RS29000)

17. Hydrolysis of Glycyl-L-tyrosine, EC 3.4.11.23
   Glycyl-L-tyrosine + H2O <-> Glycine + L-tyrosine  (cytosol)
   Genes: BC14_RS28190 or BC14_RS27720 or BC14_RS00610 or BC14_RS17390 or BC14_RS12350 or BC14_RS19070 or BC14_RS04240 or (BC14_RS29000 or BC14_RS19070)

18. Gly-Cys aminopeptidase
   Gly-Cys + H2O -> L-cysteine + Glycine  (cytosol)
   Genes: BC14_RS28190 or BC14_RS27720 or BC14_RS00610 or BC14_RS17390 or BC14_RS12350 or BC14_RS19070 or BC14_RS04240 or (BC14_RS29000 or BC14_RS19070)

Subsystem: Peptide metabolism